Urea cycle in Pseudomonas aeruginosa LCT PA102
Subsystem of AGORA2 Pseudomonas aeruginosa LCT PA102, a genome-scale metabolic model of Pseudomonas aeruginosa LCT PA102, version 2.01. It holds 9 reactions and 18 genes.
Reactions are grouped by the subsystem they have in other AGORA2 strains.

- Acetyl-CoA + L-glutamate => N-acetyl-L-glutamate(2-) + CoA + H+ in the cytoplasm. N-acetylglutamate synthase (EC 2.3.1.1), encoded by 1168061.3.2026_19_1.peg or 1168061.3.2026_19_1.peg or 1168061.3.2885_1.peg. MetaNetX MNXR30582.
- N(2)-acetyl-L-ornithine + H2O <=> Acetate + Ornithine in the cytoplasm. Acetylornithine deacetylase, reversible (EC 3.5.1.14, 3.5.1.16), encoded by 1168061.3.1523_10.peg or 1168061.3.3547.peg or 1168061.3.3830_8.peg. MetaNetX MNXR30607.
- L-arginine + Glycine <=> guanidinoacetic acid + Ornithine in the cytoplasm. Glycine Amidinotransferase, Cytosolic (EC 2.1.4.1), encoded by WP_003090868.1 or W7O_RS0127675. MetaNetX MNXR100312.
- Carbamoyl phosphate + Ornithine <=> L-citrulline + H+ + phosphate in the cytoplasm. ornithine carbamoyltransferase (EC 2.1.3.3), encoded by 1168061.3.2851_21.peg or 1168061.3.4723_21.peg. MetaNetX MNXR51003.
- H+ + Ornithine => CO2 + Putrescine in the cytoplasm. Ornithine Decarboxylase (EC 4.1.1.17), encoded by WP_003094617.1 or WP_003118055.1 or W7O_RS0115100. Rhea 22967; KEGG R00670; MetaNetX MNXR102209.
- S-Adenosylmethioninamine + Putrescine => 5-Methylthioadenosine + H+ + Spermidine in the cytoplasm. Spermidine Synthase (EC 2.5.1.16), encoded by WP_003102234.1 or W7O_RS0112450 or WP_003103196.1 or W7O_RS0103480. KEGG R01920; MetaNetX MNXR95860.
- 2-acetamido-5-oxopentanoate + NADP+ + phosphate <=> N-acetyl-L-gamma-glutamyl phosphate(3-) + H+ + NADPH in the cytoplasm. N-acetyl-g-glutamyl-phosphate reductase (EC 1.2.1.38), encoded by 1168061.3.3008.peg. MetaNetX MNXR571.
- L-arginine + H2O => Ornithine + Urea in the cytoplasm. Arginase (EC 3.5.3.1), encoded by WP_003101785.1. Rhea 20572; KEGG R00551; MetaNetX MNXR95945.
- L-Glutamate 5-semialdehyde => 1-Pyrroline-5-carboxylate + H2O + H+ in the cytoplasm. L-Glutamate 5-Semialdehyde Dehydratase (Spontaneous), no gene assigned. Rhea 28237; KEGG R03314; MetaNetX MNXR99897.

Genes: 1168061.3.2026_19_1.peg, 1168061.3.2885_1.peg, 1168061.3.1523_10.peg, 1168061.3.3547.peg, 1168061.3.3830_8.peg, 1168061.3.3008.peg, WP_003101785.1, WP_003090868.1, W7O_RS0127675, 1168061.3.2851_21.peg, 1168061.3.4723_21.peg, WP_003094617.1, WP_003118055.1, W7O_RS0115100, WP_003102234.1, W7O_RS0112450, WP_003103196.1, W7O_RS0103480